Aromatic Compound degradation in an organism or community that the file does not name
Subsystem of SRR9274852.asm1 (Gibbons-Lab/2021_microbiome_course_data), a genome-scale metabolic model of an organism or community that the file does not name. It holds 4 reactions and 2 genes.
The model file names no subsystems; reactions are grouped by the subsystem or pathway that their identifiers have in BiGG, VMH, KEGG or MetaCyc, so a group may be only a fragment of its pathway.

1. Benzyl alcohol dehydrogenase, EC 1.1.1.1, 1.1.1.21, 1.1.1.90
   Benzyl alcohol + NAD+ ⇌ Benzaldehyde + H+ + NADH  (cytosol)
   Genes: k141_37_6

2. 2-[hydroxy(phenyl)methyl]-succinyl-CoA dehydrogenase
   (Hydroxymethylphenyl)succinyl-CoA + NAD+ ⇌ H+ + NADH + O-Succinylbenzoyl-CoA  (cytosol)
   Genes: k141_41_74

3. Benzoylsuccinyl-CoA thiolase
   CoA + 4 H+ + O-Succinylbenzoyl-CoA ⇌ Benzoyl-CoA + Succinyl-CoA  (cytosol)

4. Succinyl:benzoate CoA transferase
   Benzoate + 4 H+ + Succinyl-CoA ⇌ Benzoyl-CoA + Succinate  (cytosol)

Genes: k141_37_6, k141_41_74